A KEGG organism pathway
Organism: Sulfurospirillum diekertiae ACSTCE (Prokaryotes > Bacteria > Campylobacterota > Sulfurospirillum)
The steps and any description are KEGG's general ones. This genome's genes are matched to them by orthology.
Only part of this genome's gene assignments is listed here.

[Reactions]
* Acyl phosphate + sn-Glycerol 3-phosphate => 1-Acyl-sn-glycerol 3-phosphate. Acyl phosphate + sn-Glycerol 3-phosphate <=> 1-Acyl-sn-glycerol 3-phosphate + Orthophosphate (R12241, EC 2.3.1.275). Catalysed by acyl phosphate:glycerol-3-phosphate acyltransferase: plsY (FA592_08465).
* 1,2-Diacyl-sn-glycerol => Phosphatidate. ATP + 1,2-Diacyl-sn-glycerol <=> ADP + Phosphatidate (R02240, EC 2.7.1.107). Catalysed by diacylglycerol kinase (ATP): FA592_07725.
* D-Glyceraldehyde <=> D-Glycerate. D-Glyceraldehyde + NAD+ + H2O <=> D-Glycerate + NADH + H+ (R01752, EC 1.2.1.3). Catalysed by aldehyde dehydrogenase (NAD+): FA592_08015.
* Acyl-[acyl-carrier protein] => Acyl phosphate. Acyl-[acyl-carrier protein] + Orthophosphate <=> Acyl phosphate + Acyl-carrier protein (R12240, EC 2.3.1.274). Catalysed by phosphate acyltransferase: plsX (FA592_08385).

The pathway described above: Glycerolipid metabolism - Sulfurospirillum diekertiae ACSTCE
KEGG pathway sult00561
Class: Metabolism > Lipid metabolism
